Cardiolipin Biosynthesis CL(22:5(4Z,7Z,10Z,13Z,16Z)/18:1(11Z)/22:6(4Z,7Z,10Z,13Z,16Z,19Z)/22:5(4Z,7Z,10Z,13Z,16Z)) (SMP0095380, PW096401)

Organism: Rattus norvegicus
Category: Metabolic

Summary
Cardiolipin (CL) is an important component of the inner mitochondrial membrane where it constitutes about 20% of the total lipid composition. It is essential for the optimal function of numerous enzymes that are involved in mitochondrial energy metabolism (Wikipedia). Cardiolipin biosynthesis occurs mainly in the mitochondria, but there also exists an alternative synthesis route for CDP-diacylglycerol that takes place in the endoplasmic reticulum. This second route may supplement this pathway. All membrane-localized enzymes are coloured dark green in the image. First, dihydroxyacetone phosphate (or glycerone phosphate) from glycolysis is used by the cytosolic enzyme glycerol-3-phosphate dehydrogenase [NAD(+)] to synthesize sn-glycerol 3-phosphate. Second, the mitochondrial outer membrane enzyme glycerol-3-phosphate acyltransferase esterifies an acyl-group to the sn-1 position of sn-glycerol 3-phosphate to form 1-acyl-sn-glycerol 3-phosphate (lysophosphatidic acid or LPA). Third, the enzyme 1-acyl-sn-glycerol-3-phosphate acyltransferase converts LPA into phosphatidic acid (PA or 1,2-diacyl-sn-glycerol 3-phosphate) by esterifying an acyl-group to the sn-2 position of the glycerol backbone. PA is then transferred to the inner mitochondrial membrane to continue cardiolipin synthesis. Fourth, magnesium-dependent phosphatidate cytidylyltransferase catalyzes the conversion of PA into CDP-diacylglycerol. Fifth, CDP-diacylglycerol--glycerol-3-phosphate 3-phosphatidyltransferase synthesizes phosphatidylglycerophosphate (PGP). Sixth, phosphatidylglycerophosphatase and protein-tyrosine phosphatase dephosphorylates PGP to form phosphatidylglycerol (PG). Last, cardiolipin synthase catalyzes the synthesis of cardiolipin by transferring a phosphatidyl group from a second CDP-diacylglycerol to PG. It requires a divalent metal cation cofactor.

Reactions and transport
1. NADH + Dihydroxyacetone phosphate + Hydrogen Ion => NAD + Glycerol 3-phosphate; enzyme: Glycerol-3-phosphate dehydrogenase [NAD(+)], cytoplasmic (Gpd1l)
2. Osbondoyl-CoA + Glycerol 3-phosphate => Coenzyme A + LPA(22:5(4Z,7Z,10Z,13Z,16Z)/0:0); enzyme: Glycerol-3-phosphate acyltransferase 2, mitochondrial (Gpat2)
3. LPA(22:5(4Z,7Z,10Z,13Z,16Z)/0:0) + cis-Vaccenoyl-CoA => Coenzyme A + PA(22:5(4Z,7Z,10Z,13Z,16Z)/18:1(11Z)); enzyme: 1-acylglycerol-3-phosphate O-acyltransferase 1
4. Transport: PA(22:5(4Z,7Z,10Z,13Z,16Z)/18:1(11Z)) [Mitochondrial Outer Membrane] => PA(22:5(4Z,7Z,10Z,13Z,16Z)/18:1(11Z)) [Mitochondrial Inner Membrane]
5. Cytidine triphosphate + PA(22:5(4Z,7Z,10Z,13Z,16Z)/18:1(11Z)) => CDP-DG(22:5(4Z,7Z,10Z,13Z,16Z)/18:1(11Z)) + Pyrophosphate; enzyme: Phosphatidate cytidylyltransferase (Cds2); EC 2.7.7.41
6. CDP-DG(22:5(4Z,7Z,10Z,13Z,16Z)/18:1(11Z)) + Glycerol 3-phosphate => Cytidine monophosphate + PGP(22:5(4Z,7Z,10Z,13Z,16Z)/18:1(11Z)); enzyme: CDP-diacylglycerol--glycerol-3-phosphate 3-phosphatidyltransferase (Pgs1); EC 2.7.8.5
7. Water + PGP(22:5(4Z,7Z,10Z,13Z,16Z)/18:1(11Z)) => PG(22:5(4Z,7Z,10Z,13Z,16Z)/18:1(11Z)) + Phosphate; enzyme: Phosphatidylglycerophosphatase and protein-tyrosine phosphatase 1 (Ptpmt1)
8. PG(22:5(4Z,7Z,10Z,13Z,16Z)/18:1(11Z)) + CDP-DG(22:6(4Z,7Z,10Z,13Z,16Z,19Z)/22:5(4Z,7Z,10Z,13Z,16Z)) => Cytidine monophosphate + CL(22:5(4Z,7Z,10Z,13Z,16Z)/18:1(11Z)/22:6(4Z,7Z,10Z,13Z,16Z,19Z)/22:5(4Z,7Z,10Z,13Z,16Z)); enzyme: Cardiolipin synthase (CMP-forming) (Crls1)

Linked pathways
Glycolysis via Dihydroxyacetone phosphate

Proteins
Phosphatidate cytidylyltransferase (Cds2, G3V8W2); Phosphatidylglycerophosphatase and protein-tyrosine phosphatase 1 (Ptpmt1, G3V7B6); CDP-diacylglycerol--glycerol-3-phosphate 3-phosphatidyltransferase (Pgs1, D4A5W8); Cardiolipin synthase (CMP-forming) (Crls1, Q5U2V5); Glycerol-3-phosphate dehydrogenase [NAD(+)] (Gpd1l, D3ZAP9); Glycerol-3-phosphate acyltransferase 2, mitochondrial (Gpat2, D3ZI76); 1-acylglycerol-3-phosphate O-acyltransferase 1

Metabolites
CDP-DG(22:5(4Z,7Z,10Z,13Z,16Z)/18:1(11Z)); CDP-DG(22:6(4Z,7Z,10Z,13Z,16Z,19Z)/22:5(4Z,7Z,10Z,13Z,16Z)); CL(22:5(4Z,7Z,10Z,13Z,16Z)/18:1(11Z)/22:6(4Z,7Z,10Z,13Z,16Z,19Z)/22:5(4Z,7Z,10Z,13Z,16Z)); Coenzyme A; Cytidine monophosphate; Cytidine triphosphate; Dihydroxyacetone phosphate; Glycerol 3-phosphate; Hydrogen Ion; LPA(22:5(4Z,7Z,10Z,13Z,16Z)/0:0); NAD; NADH; Osbondoyl-CoA; PA(22:5(4Z,7Z,10Z,13Z,16Z)/18:1(11Z)); PG(22:5(4Z,7Z,10Z,13Z,16Z)/18:1(11Z)); PGP(22:5(4Z,7Z,10Z,13Z,16Z)/18:1(11Z)); Phosphate; Pyrophosphate; Water; cis-Vaccenoyl-CoA